1950527.0 (lanl/friendlyNets): Valine, leucine and isoleucine degradation
Organism: Bacteroidales bacterium UBA3834
18 reactions and 11 genes.
The model file names no subsystems; reactions are grouped by the subsystem or pathway that their identifiers have in BiGG, VMH, KEGG or MetaCyc, so a group may be only a fragment of its pathway.

reaction | equation | compartment | EC | gene rule | PMID
Propanoyl-CoA:carbon-dioxide ligase (ADP-forming) | Propionyl-CoA + ATP + H2CO3 → D-methylmalonyl-CoA + ADP + Phosphate + H+ | cytosol | 6.4.1.3 | MDA3823438.1 or MDA3823136.1 | -
Methylmalonyl-CoA epimerase | L-methylmalonyl-CoA ⇌ D-methylmalonyl-CoA | cytosol | 5.1.99.1 | MDA3823480.1 | -
2-methylpropanoyl-CoA:enzyme N6-(dihydrolipoyl)lysine S-(2-methylpropanoyl)transferase | Dihydrolipoamide + Isobutyryl-CoA ⇌ CoA + S-(2-Methylpropionyl)-dihydrolipoamide | cytosol | 2.3.1.168 | MDA3823079.1 | -
rxn07431 | Lipoamide + 2-Methyl-1-hydroxypropyl-TPP ⇌ TPP + S-(2-Methylpropionyl)-dihydrolipoamide | cytosol | 1.2.4.4 | MDA3822475.1 and MDA3822475.1 | -
rxn07434 | 3MOP + TPP + H+ → 2-Methyl-1-hydroxybutyl-TPP + CO2 | cytosol | 1.2.4.4 | MDA3822475.1 and MDA3822475.1 | -
rxn07435 | Lipoamide + 2-Methyl-1-hydroxybutyl-TPP ⇌ S-(2-Methylbutanoyl)-dihydrolipoamide-E + TPP | cytosol | 1.2.4.4 | MDA3822475.1 and MDA3822475.1 | -
rxn07433 | 3-Methyl-1-hydroxybutyl-TPP + Lipoamide ⇌ S-(3-Methylbutanoyl)-dihydrolipoamide-E + TPP | cytosol | 1.2.4.4 | MDA3822475.1 and MDA3822475.1 | -
rxn07430 | TPP + H+ + 3-Methyl-2-oxobutanoate → CO2 + 2-Methyl-1-hydroxypropyl-TPP | cytosol | 1.2.4.4 | MDA3822475.1 and MDA3822475.1 | -
rxn07432 | TPP + H+ + 4MOP → CO2 + 3-Methyl-1-hydroxybutyl-TPP | cytosol | 1.2.4.4 | MDA3822475.1 and MDA3822475.1 | -
3-methylbutanoyl-CoA:enzyme N6-(dihydrolipoyl)lysine S-(3-methylbutanoyl)transferase | Isovaleryl-CoA + Dihydrolipoamide ⇌ CoA + S-(3-Methylbutanoyl)-dihydrolipoamide-E | cytosol | 2.3.1.168 | MDA3823079.1 | -
(S)-2-methylbutanoyl-CoA:enzyme N6-(dihydrolipoyl)lysine S-(2-methylbutanoyl)transferase | 2-Methylbutyryl-CoA + Dihydrolipoamide ⇌ CoA + S-(2-Methylbutanoyl)-dihydrolipoamide-E | cytosol | 2.3.1.168 | MDA3823079.1 | -
(S)-3-Hydroxy-3-methylglutaryl-CoA hydro-lyase (trans-3-methylglutaconyl-CoA-forming) | HMG-CoA ⇌ 3-Methylglutaconyl-CoA + H2O | cytosol | 4.2.1.18 | MDA3823534.1 | -
L-Isoleucine:2-oxoglutarate aminotransferase | L-Isoleucine + 2-Oxoglutarate ⇌ L-Glutamate + 3MOP | cytosol | 2.6.1.42 | MDA3822937.1 | -
L-Valine:2-oxoglutarate aminotransferase | L-Valine + 2-Oxoglutarate ⇌ L-Glutamate + 3-Methyl-2-oxobutanoate | cytosol | 2.6.1.42, 2.6.1.6 | MDA3822937.1 | -
L-Leucine:2-oxoglutarate aminotransferase | 2-Oxoglutarate + L-Leucine ⇌ 4MOP + L-Glutamate | cytosol | 2.6.1.42, 2.6.1.6, 2.6.1.67 | MDA3822937.1 | -
(R)-Methylmalonyl-CoA CoA-carbonylmutase | L-methylmalonyl-CoA ⇌ Succinyl-CoA | cytosol | 5.4.99.2 | MDA3823739.1 or MDA3823738.1 | -
3-Methylcrotonoyl-CoA:carbon-dioxide ligase (ADP-forming) | Dimethylacryloyl-CoA + ATP + H2CO3 → ADP + Phosphate + H+ + 3-Methylglutaconyl-CoA | cytosol | 6.4.1.4 | MDA3823533.1 | -
acetyl-CoA:propanoyl-CoA 2-C-acetyltransferase | Acetyl-CoA + Propionyl-CoA ⇌ 2-Methylacetoacetyl-CoA + CoA | cytosol | 2.3.1.16, 2.3.1.9 | MDA3822261.1 | -